One subsystem of GCF_040093915.1 (pascalaldo/bigg_models_data), a genome-scale metabolic model of an organism or community that the file does not name: 4 reactions and 4 genes.
The model file names no subsystems; reactions are grouped by the subsystem or pathway that their identifiers have in BiGG, VMH, KEGG or MetaCyc, so a group may be only a fragment of its pathway.

1. Anthranilate synthase 2, EC 4.1.3.27
   Chorismate + Ammonium → Anthranilate + H2O + H+ + Pyruvate  (cytosol)
   Genes: CLOINNGCF_040093915_05245 and CLOINNGCF_040093915_05250

2. ARNO
   L-Arogenate + NAD+ → CO2 + H+ + NADH + L-Tyrosine  (cytosol)
   Genes: CLOINNGCF_040093915_15755

3. L-Arogenate hydro-lyase, EC 4.2.1.51, 4.2.1.91
   L-Arogenate → CO2 + H2O + L-Phenylalanine  (cytosol)
   Genes: CLOINNGCF_040093915_15780

4. C4HP
   3-(4-Hydroxyphenyl)pyruvate + H+ ⇌ 4-Hydroxyphenylacetaldehyde + CO2  (cytosol)

Subsystem: Phenylalanine, tyrosine and tryptophan biosynthesis